One subsystem of AGORA2 Klebsiella pneumoniae subsp pneumoniae KPNIH16, a genome-scale metabolic model of Klebsiella pneumoniae subsp pneumoniae KPNIH16, version 2.01: 12 reactions and 26 genes.
Reactions are grouped by the subsystem they have in other AGORA2 strains.

1. S-Alkyl-L-cysteine S-oxide alkyl-sulfenate-lyase
   S-Alkyl-L-cysteine S-oxide <=> 2-aminoacrylic acid + Alkyl sulfenate  (cytoplasm)
   Genes: WP_004149836.1 or WP_002882943.1 or KPNIH16_RS24655 or WP_004150915.1

2. thiol-containing-reductant:hydroperoxide oxidoreductase
   2 Aryl thiol + Hydroperoxide <=> H2O + alcohol + Oxidized thiol-containing reductant (R-S-S-R)  (cytoplasm)
   Genes: WP_002906030.1 or WP_002890386.1 or WP_002913805.1

3. 2-mercaptoethanesulfonate,acetoacetate:NADP+ oxidoreductase
   Acetoacetate + Coenzyme M + NADP+ <=> CO2 + NADPH + 2-(2-Oxopropylthio)ethanesulfonate  (cytoplasm)
   Genes: WP_002898019.1

4. S-Methyl-3-phospho-1-thio-D-glycerate phosphohydrolase
   H2O + S-Methyl-3-phospho-1-thio-D-glycerate <=> H+ + S-Methyl-1-thio-D-glycerate + phosphate  (cytoplasm)
   Genes: KPNIH16_RS17605 or WP_002920257.1

5. Sulfate adenyltransferase, EC 2.7.7.4
   ATP + GTP + H2O + sulfate => 5-adenylyl sulfate(2-) + GDP + phosphate + Diphosphate  (cytoplasm)
   Genes: KPNIH16_RS19550 and (KPNIH16_RS19555 or WP_002915160.1)

6. Taurine dioxygenase, EC 1.14.11.17
   2-Oxoglutarate + O2 + Taurine => Aminoacetaldehyde + CO2 + H+ + Sulfite + Succinate  (cytoplasm)
   Genes: KPNIH16_RS23155

7. sulfite reductase (NADPH2), EC 1.8.1.2
   5 H+ + 3 NADPH + Sulfite => 3 H2O + Hydrogen sulfide + 3 NADP+  (cytoplasm)
   Genes: 1128950.3.1638_15.peg or 1128950.3.1639_14.peg

8. Thiosulfate thiol sulfurtransferase
   2 Reduced glutathione + thiosulfate(2-) <=> Oxidized glutathione + Hydrogen sulfide + Sulfite  (cytoplasm)
   Genes: WP_002908867.1

9. Thiosulfate Sulfurtransferase, EC 2.8.1.1
   hydrogen cyanide + thiosulfate(2-) <=> H+ + Sulfite + thiocyanate  (cytoplasm)
   Genes: KPNIH16_RS17430

10. FMN-dependent monooxygenase taurine
   Reduced FMN + O2 + Taurine => Aminoacetaldehyde + FMN + H2O + H+ + Sulfite  (cytoplasm)
   Genes: WP_004151832.1 or WP_002898293.1 or WP_002915347.1 or KPNIH16_RS13780 or KPNIH16_RS14620 or KPNIH16_RS19730

11. AMP,sulfite:thioredoxin-disulfide oxidoreductase(adenosine-5-phosphosulfate-forming), EC 1.8.4.10
   H2O + Phosphoadenosine phosphosulfate + Reduced thioredoxin => AMP + 2 H+ + phosphate + Sulfite + Oxidized thioredoxin  (cytoplasm)
   Genes: KPNIH16_RS19570 and unknown gene

12. Thioredoxin reductase (EC 1.8.1.9)
   H+ + NADPH + Oxidized thioredoxin <=> NADP+ + Reduced thioredoxin  (cytoplasm)
   Genes: KPNIH16_RS13545

Genes: WP_004149836.1, WP_002882943.1, KPNIH16_RS24655, WP_004150915.1, WP_002906030.1, WP_002890386.1, WP_002913805.1, WP_002898019.1, KPNIH16_RS17605, WP_002920257.1, KPNIH16_RS19570, KPNIH16_RS19550, KPNIH16_RS19555, WP_002915160.1, 1128950.3.1638_15.peg, 1128950.3.1639_14.peg, KPNIH16_RS23155, WP_004151832.1, WP_002898293.1, WP_002915347.1, KPNIH16_RS13780, KPNIH16_RS14620, KPNIH16_RS19730, KPNIH16_RS17430, KPNIH16_RS13545, WP_002908867.1

Subsystem: Sulfur metabolism